2-Oxocarboxylic acid metabolism - Thermococcus pacificus
KEGG pathway tpaf01210
Organism: Thermococcus pacificus (Prokaryotes > Archaea > Methanobacteriota > Thermococcus)
The steps and any description are KEGG's general ones. This genome's genes are matched to them by orthology.
Class: Pathway map

2-Oxocarboxylic acids, also called 2-oxo acids and alpha-keto acids, are the most elementary set of metabolites that includes pyruvate (2-oxopropanoate), 2-oxobutanoate, oxaloacetate (2-oxosuccinate) and 2-oxoglutarate. This diagram illustrates the architecture of chain extension and modification reaction modules for 2-oxocarboxylic acids. The chain extension module RM001 is a tricarboxylic pathway where acetyl-CoA derived carbon is used to extend the chain length by one. The chain modification modules RM002 (including RM032) and RM033, together with a reductive amination step (RC00006 or RC00036), generate basic and branched-chain amino acids, respectively. The modification module RM030 is used in the biosynthesis of glucosinolates, a class of plant secondary metabolites, for conversion to oxime followed by addition of thio-glucose moiety. Furthermore, the chain extension from 2-oxoadipate to 2-oxosuberate is followed by coenzyme B biosynthesis in methonogenic archaea.

## Reactions
- Pyruvate => (S)-2-Acetolactate. (S)-2-Acetolactate + CO2 <=> 2 Pyruvate (R00226, EC 2.2.1.6). Catalysed by acetolactate synthase I/III small subunit: A3L08_00405.
- 2-Oxobutanoate => (S)-2-Aceto-2-hydroxybutanoate. Pyruvate + 2-Oxobutanoate <=> (S)-2-Aceto-2-hydroxybutanoate + CO2 (R08648, EC 2.2.1.6). Catalysed by acetolactate synthase I/III small subunit: A3L08_00405.
- N-Acetylornithine => L-Ornithine. N-Acetylornithine + H2O <=> Acetate + L-Ornithine (R00669, EC 3.5.1.16). Catalysed by acetylornithine deacetylase: A3L08_08645.
- Links 2-Oxoglutarate + L-Phenylalanine and L-Glutamate + Phenylpyruvate. L-Phenylalanine + 2-Oxoglutarate <=> Phenylpyruvate + L-Glutamate (R00694, EC 2.6.1.1). Catalysed by aspartate aminotransferase: A3L08_00190.
- Links 2-Oxoglutarate + L-Tyrosine and L-Glutamate + 3-(4-Hydroxyphenyl)pyruvate. L-Tyrosine + 2-Oxoglutarate <=> 3-(4-Hydroxyphenyl)pyruvate + L-Glutamate (R00734, EC 2.6.1.1). Catalysed by aspartate aminotransferase: A3L08_00190.
- 2-Oxoglutarate => Succinyl-CoA. 2 Reduced ferredoxin + Succinyl-CoA + CO2 + 2 H+ <=> 2 Oxidized ferredoxin + 2-Oxoglutarate + CoA (R01197, EC 1.2.7.11, 1.2.7.3). Catalysed by 2-oxoglutarate/2-oxoacid ferredoxin oxidoreductase subunit alpha: A3L08_06765, A3L08_06780; 2-oxoglutarate/2-oxoacid ferredoxin oxidoreductase subunit beta: A3L08_06760, A3L08_06775; 2-oxoglutarate ferredoxin oxidoreductase subunit delta: A3L08_06785; 2-oxoglutarate ferredoxin oxidoreductase subunit gamma: A3L08_06755, A3L08_06770.
- 2-Oxoadipate <=> L-2-Aminoadipate. L-2-Aminoadipate + 2-Oxoglutarate <=> 2-Oxoadipate + L-Glutamate (R01939, EC 2.6.1.39). Catalysed by 2-aminoadipate transaminase: A3L08_00555, A3L08_08775.
- Pyruvate => Acetyl-CoA. 2 Reduced ferredoxin + Acetyl-CoA + CO2 + 2 H+ <=> 2 Oxidized ferredoxin + Pyruvate + CoA (R01196, EC 1.2.7.1, 1.2.7.11). Catalysed by pyruvate ferredoxin oxidoreductase alpha subunit: porA (A3L08_01330); pyruvate ferredoxin oxidoreductase beta subunit: A3L08_01335; pyruvate ferredoxin oxidoreductase delta subunit: porD (A3L08_01325); 2-oxoglutarate/2-oxoacid ferredoxin oxidoreductase subunit alpha: A3L08_06765, A3L08_06780; 2-oxoglutarate/2-oxoacid ferredoxin oxidoreductase subunit beta: A3L08_06760, A3L08_06775; 2-oxoisovalerate/pyruvate ferredoxin oxidoreductase gamma subunit: A3L08_01305.
- 3-Methyl-2-oxobutanoic acid => 2-Methylpropanoyl-CoA. 3-Methyl-2-oxobutanoic acid + CoA + 2 Oxidized ferredoxin <=> 2-Methylpropanoyl-CoA + CO2 + 2 Reduced ferredoxin + H+ (R07160, EC 1.2.7.7). Catalysed by 2-oxoisovalerate ferredoxin oxidoreductase alpha subunit: porA (A3L08_01315); 2-oxoisovalerate ferredoxin oxidoreductase beta subunit: A3L08_01320; 2-oxoisovalerate ferredoxin oxidoreductase delta subunit: vorD (A3L08_01310); 2-oxoisovalerate/pyruvate ferredoxin oxidoreductase gamma subunit: A3L08_01305.
- 2-Oxobutanoate => Propanoyl-CoA. 2 Oxidized ferredoxin + 2-Oxobutanoate + CoA <=> 2 Reduced ferredoxin + Propanoyl-CoA + CO2 + 2 H+ (R01199, EC 1.2.7.1). Catalysed by pyruvate ferredoxin oxidoreductase alpha subunit: porA; pyruvate ferredoxin oxidoreductase beta subunit: A3L08_01335; pyruvate ferredoxin oxidoreductase delta subunit: porD; 2-oxoisovalerate/pyruvate ferredoxin oxidoreductase gamma subunit: A3L08_01305.
- (S)-3-Methyl-2-oxopentanoic acid => (S)-2-Methylbutanoyl-CoA. (S)-3-Methyl-2-oxopentanoic acid + CoA + 2 Oxidized ferredoxin <=> (S)-2-Methylbutanoyl-CoA + CO2 + 2 Reduced ferredoxin + H+ (R08567, EC 1.2.7.7). Catalysed by 2-oxoisovalerate ferredoxin oxidoreductase alpha subunit: porA; 2-oxoisovalerate ferredoxin oxidoreductase beta subunit: A3L08_01320; 2-oxoisovalerate ferredoxin oxidoreductase delta subunit: vorD; 2-oxoisovalerate/pyruvate ferredoxin oxidoreductase gamma subunit: A3L08_01305.
- Oxaloacetate <=> L-Aspartate. L-Aspartate + 2-Oxoglutarate <=> Oxaloacetate + L-Glutamate (R00355, EC 2.6.1.1). Catalysed by aspartate aminotransferase: A3L08_00190.
- 4-Methyl-2-oxopentanoate => 3-Methylbutanoyl-CoA. 4-Methyl-2-oxopentanoate + CoA + 2 Oxidized ferredoxin <=> 3-Methylbutanoyl-CoA + CO2 + 2 Reduced ferredoxin + H+ (R08566, EC 1.2.7.7). Catalysed by 2-oxoisovalerate ferredoxin oxidoreductase alpha subunit: porA; 2-oxoisovalerate ferredoxin oxidoreductase beta subunit: A3L08_01320; 2-oxoisovalerate ferredoxin oxidoreductase delta subunit: vorD; 2-oxoisovalerate/pyruvate ferredoxin oxidoreductase gamma subunit: A3L08_01305.
- L-Alanine <=> Pyruvate. L-Alanine + Glyoxylate <=> Pyruvate + Glycine (R00369, EC 2.6.1.-). Catalysed by 2-aminoadipate transaminase: A3L08_00555, A3L08_08775.

## Modules complete in this genome
- Pyruvate oxidation, pyruvate => acetyl-CoA (M00307)

## Related pathways
- Citrate cycle (TCA cycle); Arginine biosynthesis; Alanine, aspartate and glutamate metabolism; Glycine, serine and threonine metabolism; Cysteine and methionine metabolism; Valine, leucine and isoleucine biosynthesis; Lysine biosynthesis; Pyruvate metabolism; Propanoate metabolism; Methane metabolism
